Lactobacillus plantarum strain Nizo2457 (Tjmoutinho/Lactobacillus): Taurine and hypotaurine metabolism
Organism: Lactiplantibacillus plantarum
3 reactions and 6 genes.
The model file names no subsystems; reactions are grouped by the subsystem or pathway that their identifiers have in BiGG, VMH, KEGG or MetaCyc, so a group may be only a fragment of its pathway.

reaction | equation | compartment | EC | gene rule | PMID
ATP:acetate phosphotransferase | ATP + Acetate ⇌ ADP + Acetylphosphate | cytosol | 2.7.2.1, 2.7.2.15 | 1590_._239_._peg_._1181 or 1590_._239_._peg_._1815 or 1590_._239_._peg_._2085 | -
acetyl-CoA:phosphate acetyltransferase | Phosphate + Acetyl-CoA ⇌ CoA + Acetylphosphate | cytosol | 2.3.1.8 | 1590_._239_._peg_._3168 | -
L-arginine:taurine amidinotransferase | L-Arginine + Taurine ⇌ Ornithine + Taurocyamine | cytosol | 2.1.4.1 | 1590_._239_._peg_._2611 or 1590_._239_._peg_._564 | -

Genes: 1590_._239_._peg_._1181, 1590_._239_._peg_._1815, 1590_._239_._peg_._2085, 1590_._239_._peg_._2611, 1590_._239_._peg_._564, 1590_._239_._peg_._3168